Valine, leucine, and isoleucine metabolism in Sarcina nov ERR1204026
Subsystem of AGORA2 Sarcina nov ERR1204026, a genome-scale metabolic model of Sarcina nov ERR1204026, version 2.01. It holds 9 reactions and 5 genes.

1. acyl-CoA dehydrogenase (Isobutiryl-CoA), EC 1.3.8.1
   2 isobutyryl-CoA(4-) + O2 -> 2 2-Methylprop-2-enoyl-CoA + 2 H2O  (cytosol)
   Genes: ERR1204026.contigs.RAST.CDS.366 or ERR1204026.contigs.RAST.CDS.882
   MetaNetX MNXR428

2. 3 hydroxyisobutyrate dehydrogenase, EC 1.1.1.31
   3-hydroxy-2-methylpropanoate + NAD+ -> 2-methyl-3-oxopropanoate + H+ + NADH  (cytosol)
   Genes: ERR1204026.contigs.RAST.CDS.879
   MetaNetX MNXR2960

3. Isoleucine Transaminase, EC 2.6.1.42
   2-Oxoglutarate + L-isoleucine <-> 3-methyl-2-oxopentanoate + L-glutamate  (cytosol)
   Genes: ERR1204026.contigs.RAST.CDS.1228
   Rhea 24804; KEGG R02199; MetaNetX MNXR96228

4. 2-oxoisovalerate dehydrogenase (acylating; 3-methyl-2-oxopentanoate), EC 1.2.1.25
   3-methyl-2-oxopentanoate + CoA + NAD+ -> 2-methylbutanoyl-CoA(4-) + CO2 + NADH  (cytosol)
   MetaNetX MNXR79602

5. (S)-2-methylbutanoyl-CoA:oxygen 2,3-oxidoreductase, EC 1.3.8.1
   2 2-methylbutanoyl-CoA(4-) + O2 -> 2 2-methylcrotonoyl-CoA(4-) + 2 H2O  (cytosol)
   Genes: ERR1204026.contigs.RAST.CDS.882 or ERR1204026.contigs.RAST.CDS.366
   MetaNetX MNXR79601

6. Leucine Transaminase, EC 2.6.1.42, 2.6.1.6, 2.6.1.67
   2-Oxoglutarate + L-leucine <-> 4-methyl-2-oxopentanoate + L-glutamate  (cytosol)
   Genes: ERR1204026.contigs.RAST.CDS.1228
   Rhea 18324; KEGG R01090; MetaNetX MNXR96229

7. 2-oxoisovalerate dehydrogenase (acylating; 4-methyl-2-oxopentaoate), EC 1.2.1.25
   4-methyl-2-oxopentanoate + CoA + NAD+ <-> CO2 + Isovaleryl-CoA + NADH  (cytosol)
   MetaNetX MNXR3955

8. Valine Transaminase, EC 2.6.1.42, 2.6.1.6
   2-Oxoglutarate + L-valine <-> 3-methyl-2-oxobutanoate + L-glutamate  (cytosol)
   Genes: ERR1204026.contigs.RAST.CDS.1228
   KEGG R01214; MetaNetX MNXR96230

9. 2-Methylacetyl-CoA thiolase, EC 2.3.1.16
   2-methylacetoacetyl-CoA(4-) + CoA -> Acetyl-CoA + Propanoyl-CoA  (cytosol)
   Genes: ERR1204026.contigs.RAST.CDS.427
   MetaNetX MNXR342

Genes: ERR1204026.contigs.RAST.CDS.882, ERR1204026.contigs.RAST.CDS.366, ERR1204026.contigs.RAST.CDS.879, ERR1204026.contigs.RAST.CDS.1228, ERR1204026.contigs.RAST.CDS.427